Cardiolipin Biosynthesis CL(18:1(9Z)/16:1(9Z)/16:0/20:2(11Z,14Z)) (SMP0214241)

Organism: Homo sapiens
Category: Metabolite Pathway / Metabolic

Description
Cardiolipin (CL) is an important component of the inner mitochondrial membrane where it constitutes about 20% of the total lipid composition. It is essential for the optimal function of numerous enzymes that are involved in mitochondrial energy metabolism (Wikipedia). Cardiolipin biosynthesis occurs mainly in the mitochondria, but there also exists an alternative synthesis route for CDP-diacylglycerol that takes place in the endoplasmic reticulum. This second route may supplement this pathway. All membrane-localized enzymes are coloured dark green in the image. First, dihydroxyacetone phosphate (or glycerone phosphate) from glycolysis is used by the cytosolic enzyme glycerol-3-phosphate dehydrogenase [NAD(+)] to synthesize sn-glycerol 3-phosphate. Second, the mitochondrial outer membrane enzyme glycerol-3-phosphate acyltransferase esterifies an acyl-group to the sn-1 position of sn-glycerol 3-phosphate to form 1-acyl-sn-glycerol 3-phosphate (lysophosphatidic acid or LPA). Third, the enzyme 1-acyl-sn-glycerol-3-phosphate acyltransferase converts LPA into phosphatidic acid (PA or 1,2-diacyl-sn-glycerol 3-phosphate) by esterifying an acyl-group to the sn-2 position of the glycerol backbone. PA is then transferred to the inner mitochondrial membrane to continue cardiolipin synthesis. Fourth, magnesium-dependent phosphatidate cytidylyltransferase catalyzes the conversion of PA into CDP-diacylglycerol. Fifth, CDP-diacylglycerol--glycerol-3-phosphate 3-phosphatidyltransferase synthesizes phosphatidylglycerophosphate (PGP). Sixth, phosphatidylglycerophosphatase and protein-tyrosine phosphatase dephosphorylates PGP to form phosphatidylglycerol (PG). Last, cardiolipin synthase catalyzes the synthesis of cardiolipin by transferring a phosphatidyl group from a second CDP-diacylglycerol to PG. It requires a divalent metal cation cofactor.

Proteins
Glycerol-3-phosphate dehydrogenase [NAD(+)], cytoplasmic (GPD1, P21695); 1-Acyl-sn-glycerol-3-phosphate acyltransferase epsilon (AGPAT5, Q9NUQ2); Phosphatidate cytidylyltransferase 2 (CDS2, O95674); CDP-diacylglycerol--glycerol-3-phosphate 3-phosphatidyltransferase, mitochondrial (PGS1, Q32NB8); Phosphatidylglycerophosphatase and protein-tyrosine phosphatase 1 (PTPMT1, Q8WUK0); Cardiolipin synthase (CRLS1, Q9UJA2); Glycerol-3-phosphate acyltransferase

Genes in the diagram
GPAM

Metabolites
CDP-DG(18:1(9Z)/16:1(9Z)); Coenzyme A; Cytidine monophosphate; Cytidine triphosphate; Dihydroxyacetone phosphate; Glycerol 3-phosphate; Hydrogen Ion; LysoPA(18:1(9Z)/0:0); NAD; NADH; Oleoyl-CoA; PA(18:1(9Z)/16:1(9Z)); Palmitoleyl-CoA; PG(16:0/16:0); PGP(18:1(9Z)/16:1(9Z)); Phosphate; Pyrophosphate; Water

Reactions among these elements
1. Dihydroxyacetone phosphate + NADH => Glycerol 3-phosphate + NAD; enzyme: Glycerol-3-phosphate dehydrogenase [NAD(+)], cytoplasmic (GPD1)
2. Oleoyl-CoA + Glycerol 3-phosphate => Coenzyme A + LysoPA(18:1(9Z)/0:0); enzyme: Glycerol-3-phosphate acyltransferase (GPAM), glycerol-3-phosphate acyltransferase
3. LysoPA(18:1(9Z)/0:0) + Palmitoleyl-CoA => PA(18:1(9Z)/16:1(9Z)) + Coenzyme A; enzyme: 1-Acyl-sn-glycerol-3-phosphate acyltransferase epsilon (AGPAT5)
4. Cytidine triphosphate + PA(18:1(9Z)/16:1(9Z)) => Pyrophosphate + CDP-DG(18:1(9Z)/16:1(9Z)); enzyme: Phosphatidate cytidylyltransferase 2 (CDS2)
5. CDP-DG(18:1(9Z)/16:1(9Z)) + Glycerol 3-phosphate => PGP(18:1(9Z)/16:1(9Z)) + Cytidine monophosphate; enzyme: CDP-diacylglycerol--glycerol-3-phosphate 3-phosphatidyltransferase, mitochondrial (PGS1)

References
PMID 16678169, PMID 21173190, PMID 22409430, PMID 18238778, PMID 16460752, PMID 24549054, PMID 7772607, PMID 14702039, PMID 17974005